Cardiolipin Biosynthesis CL(8:0/11:0/a-17:0/25:0) (SMP0228569)

Organism: Homo sapiens
Category: Metabolite Pathway / Metabolic

Description:
Cardiolipin (CL) is an important component of the inner mitochondrial membrane where it constitutes about 20% of the total lipid composition. It is essential for the optimal function of numerous enzymes that are involved in mitochondrial energy metabolism (Wikipedia). Cardiolipin biosynthesis occurs mainly in the mitochondria, but there also exists an alternative synthesis route for CDP-diacylglycerol that takes place in the endoplasmic reticulum. This second route may supplement this pathway. All membrane-localized enzymes are coloured dark green in the image. First, dihydroxyacetone phosphate (or glycerone phosphate) from glycolysis is used by the cytosolic enzyme glycerol-3-phosphate dehydrogenase [NAD(+)] to synthesize sn-glycerol 3-phosphate. Second, the mitochondrial outer membrane enzyme glycerol-3-phosphate acyltransferase esterifies an acyl-group to the sn-1 position of sn-glycerol 3-phosphate to form 1-acyl-sn-glycerol 3-phosphate (lysophosphatidic acid or LPA). Third, the enzyme 1-acyl-sn-glycerol-3-phosphate acyltransferase converts LPA into phosphatidic acid (PA or 1,2-diacyl-sn-glycerol 3-phosphate) by esterifying an acyl-group to the sn-2 position of the glycerol backbone. PA is then transferred to the inner mitochondrial membrane to continue cardiolipin synthesis. Fourth, magnesium-dependent phosphatidate cytidylyltransferase catalyzes the conversion of PA into CDP-diacylglycerol. Fifth, CDP-diacylglycerol--glycerol-3-phosphate 3-phosphatidyltransferase synthesizes phosphatidylglycerophosphate (PGP). Sixth, phosphatidylglycerophosphatase and protein-tyrosine phosphatase dephosphorylates PGP to form phosphatidylglycerol (PG). Last, cardiolipin synthase catalyzes the synthesis of cardiolipin by transferring a phosphatidyl group from a second CDP-diacylglycerol to PG. It requires a divalent metal cation cofactor.

Reactions among these elements:
1. Dihydroxyacetone phosphate + NADH => Glycerol 3-phosphate + NAD; catalysed by Glycerol-3-phosphate dehydrogenase [NAD(+)], cytoplasmic (GPD1)
2. Octanoyl-CoA + Glycerol 3-phosphate => Coenzyme A + LysoPA(8:0/0:0); catalysed by Glycerol-3-phosphate acyltransferase (GPAM)

Proteins:
Glycerol-3-phosphate dehydrogenase [NAD(+)], cytoplasmic (GPD1, P21695); 1-Acyl-sn-glycerol-3-phosphate acyltransferase epsilon (AGPAT5, Q9NUQ2); Phosphatidate cytidylyltransferase 2 (CDS2, O95674); CDP-diacylglycerol--glycerol-3-phosphate 3-phosphatidyltransferase, mitochondrial (PGS1, Q32NB8); Phosphatidylglycerophosphatase and protein-tyrosine phosphatase 1 (PTPMT1, Q8WUK0); Cardiolipin synthase (CRLS1, Q9UJA2); Glycerol-3-phosphate acyltransferase

Genes in the diagram:
GPAM

Metabolites:
Coenzyme A; Cytidine monophosphate; Cytidine triphosphate; Dihydroxyacetone phosphate; Glycerol 3-phosphate; Hydrogen Ion; LysoPA(8:0/0:0); NAD; NADH; Octanoyl-CoA; PG(16:0/16:0); Phosphate; Pyrophosphate; Undecanoyl-CoA; Water

References:
PMID 16678169, PMID 21173190, PMID 22409430, PMID 18238778, PMID 16460752, PMID 24549054, PMID 7772607, PMID 14702039, PMID 17974005